L-lyxose degradation in an organism or community that the file does not name
Subsystem of output_orthofinder_from_ec042 (PaulineGHG/aucomana), a genome-scale metabolic model of an organism or community that the file does not name. It holds 3 reactions and 5 genes.

- L-xylulose + ATP -> H+ + L-xylulose 5-phosphate + ADP in the cytosol. L-xylulose/3-keto-L-gulonate kinase, encoded by ECIAI1_3747.
- L-xylulose 5-phosphate -> L-ribulose 5-phosphate in the cytosol. putative L-ribulose-5-phosphate 3-epimerase, encoded by ECIAI1_3749.
- L-ribulose 5-phosphate <-> D-xylulose 5-phosphate in the cytosol. L-ribulose-5-phosphate 4-epimerase, encoded by (ECIAI1_4431) or (ECIAI1_3750) or (ECIAI1_0061).

Genes: ECIAI1_3749, ECIAI1_3747, ECIAI1_4431, ECIAI1_3750, ECIAI1_0061